One subsystem of SRR9274648.asm1 (Gibbons-Lab/2021_microbiome_course_data), a genome-scale metabolic model of an organism or community that the file does not name: 45 reactions and 29 genes.
The model file names no subsystems; reactions are grouped by the subsystem or pathway that their identifiers have in BiGG, VMH, KEGG or MetaCyc, so a group may be only a fragment of its pathway.

- L Arabinitol [extracellular space] <-> L Arabinitol [cytosol]. L arabinitol transport via passive diffusion, no gene assigned.
- 4-Aminobutanoate [extracellular space] + H+ [extracellular space] -> 4-Aminobutanoate [cytosol] + H+ [cytosol]. 4 aminobutyrate reversible transport in via proton symport, encoded by k141_32_39.
- Acetaldehyde [extracellular space] <-> Acetaldehyde [cytosol]. Acetaldehyde reversible transport, spontaneous (no gene).
- N-Acetyl-D-mannosamine [extracellular space] + Phosphoenolpyruvate [cytosol] -> N-Acetyl-D-mannosamine 6-phosphate [cytosol] + Pyruvate [cytosol]. N-acetyl-D-mannosamine transport via PTS, encoded by k141_11_16.
- N-Acetylneuraminate [extracellular space] + H+ [extracellular space] -> N-Acetylneuraminate [cytosol] + H+ [cytosol]. N-acetylneuraminate proton symport, encoded by k141_23_53.
- 2-Oxoglutarate [extracellular space] + H+ [extracellular space] -> 2-Oxoglutarate [cytosol] + H+ [cytosol]. 2 oxoglutarate reversible transport via symport, encoded by k141_14_259 or k141_19_89.
- L-Alanine [extracellular space] + H+ [extracellular space] -> L-Alanine [cytosol] + H+ [cytosol]. L alanine reversible transport via proton symport, encoded by k141_19_105.
- L-Alanine [extracellular space] + Sodium [extracellular space] -> L-Alanine [cytosol] + Sodium [cytosol]. Alanine-Sodium symporter, encoded by k141_11_143 or k141_14_63 or k141_19_105.
- L-Arginine [extracellular space] + H+ [extracellular space] -> L-Arginine [cytosol] + H+ [cytosol]. L arganine reversible transport via proton symport, encoded by k141_14_63 or k141_32_39.
- L-Arginine [extracellular space] <-> L-Arginine [cytosol]. ARGtiDF, encoded by k141_11_143 or k141_14_63.
- Benzoate [extracellular space] <-> Benzoate [cytosol]. Benzoate transport (diffusion), spontaneous (no gene).
- CO2 [extracellular space] <-> CO2 [cytosol]. CO2 transporter via diffusion, spontaneous (no gene).
- ATP [cytosol] + Deoxyribose [extracellular space] + H2O [cytosol] -> ADP [cytosol] + Deoxyribose [cytosol] + H+ [cytosol] + Phosphate [cytosol]. Deoxyribose transport via ABC system, encoded by k141_21_82 and k141_21_84 and k141_21_85.
- Ethanolamine [extracellular space] <-> Ethanolamine [cytosol]. Ethanolamine transport via diffusion  extracellular, no gene assigned.
- Fe2+ [extracellular space] -> Fe2+ [cytosol]. Iron  II  transport, encoded by k141_21_53 or k141_30_8.
- Glycolaldehyde [extracellular space] <-> Glycolaldehyde [cytosol]. Glycoaldehydye reversible transport, no gene assigned.
- D-Glyceraldehyde [extracellular space] <-> D-Glyceraldehyde [cytosol]. Glyceraldehyde facilitated diffusion, encoded by k141_32_86.
- Glycolate [extracellular space] <-> Glycolate [cytosol]. Glycolate transport via diffusion, no gene assigned.
- Glycerol [cytosol] <-> Glycerol [extracellular space]. Glycerol transport via channel, encoded by k141_32_86.
- Glycine [extracellular space] + H+ [extracellular space] -> Glycine [cytosol] + H+ [cytosol]. Glycine reversible transport via proton symport, encoded by k141_19_105 or k141_19_93.
- Guanine [extracellular space] + H+ [extracellular space] -> Guanine [cytosol] + H+ [cytosol]. Guanine reversible transport via proton symport, encoded by k141_11_129.
- H2O [extracellular space] <-> H2O [cytosol]. H2O transport via diffusion, encoded by k141_32_86 (can also be spontaneous).
- H+ [extracellular space] + Hypoxanthine [extracellular space] -> H+ [cytosol] + Hypoxanthine [cytosol]. Hypoxanthine reversible transport via proton symport, encoded by k141_11_129.
- H+ [extracellular space] + Potassium [extracellular space] -> H+ [cytosol] + Potassium [cytosol]. Potassium reversible transport  via proton symport, encoded by k141_31_23 or k141_31_24.
- H+ [extracellular space] + L-Lysine [extracellular space] -> H+ [cytosol] + L-Lysine [cytosol]. L lysine reversible transport via proton symport, encoded by k141_32_39.
- L-Lysine [extracellular space] <-> L-Lysine [cytosol]. LYStiDF, encoded by k141_11_143 or k141_14_63 or k141_32_39.
- ATP [cytosol] + H2O [cytosol] + Maltotetraose [extracellular space] -> ADP [cytosol] + H+ [cytosol] + Maltotetraose [cytosol] + Phosphate [cytosol]. Maltotetraose transport via ABC system (EC 3.6.3), encoded by k141_5_15 and k141_5_16.
- H+ [extracellular space] + Maltose [extracellular space] -> H+ [cytosol] + Maltose [cytosol]. Maltose transport in via proton symport, encoded by k141_23_53.
- H+ [extracellular space] + D-Mannose [extracellular space] -> H+ [cytosol] + D-Mannose [cytosol]. D mannose transport in via proton symport, encoded by k141_23_53 or k141_5_44.
- H+ [extracellular space] + Sodium [cytosol] -> H+ [cytosol] + Sodium [extracellular space]. Sodium proton antiporter  HNA is 11, encoded by k141_19_95 or k141_21_77 or k141_23_10.
- Ammonium [extracellular space] <-> Ammonium [cytosol]. Ammonia reversible transport, encoded by k141_3_16.
- Octadecenoate (n-C18:1) [extracellular space] <-> Octadecenoate (n-C18:1) [cytosol]. Octadecenoate  n C181  transport in via uniport, no gene assigned.
- Phenylacetaldehyde [cytosol] <-> Phenylacetaldehyde [extracellular space]. Phenylacetaldehyde transport  extracellular, no gene assigned.
- Protoheme [extracellular space] <-> Protoheme [cytosol]. Heme transport, no gene assigned.
- H+ [extracellular space] + L-Proline [extracellular space] -> H+ [cytosol] + L-Proline [cytosol]. L proline reversible transport via proton symport, encoded by k141_19_36 or k141_19_93.
- Sodium [extracellular space] + L-Proline [extracellular space] -> Sodium [cytosol] + L-Proline [cytosol]. Na+/Proline-L symporter, encoded by k141_19_36.
- H+ [extracellular space] + Pyruvate [extracellular space] -> H+ [cytosol] + Pyruvate [cytosol]. Pyruvate transport in via proton symport, encoded by k141_25_45.
- H+ [extracellular space] + Spermidine [cytosol] -> H+ [cytosol] + Spermidine [extracellular space]. Spermidine transport in via proton antiport, no gene assigned.
- H+ [extracellular space] + Sucrose [extracellular space] -> H+ [cytosol] + Sucrose [cytosol]. Sucrose transport in via proton symport, encoded by k141_23_53.
- Uracil [extracellular space] <-> Uracil [cytosol]. Uracil transport via facilated diffusion, encoded by k141_21_35.
- Urea [extracellular space] <-> Urea [cytosol]. Urea transport via facilitate diffusion, encoded by k141_32_86.
- D-Xylose [extracellular space] <-> D-Xylose [cytosol]. D xylose reversible transport, encoded by k141_10_12.
- Ornithine [extracellular space] <-> Ornithine [cytosol]. Ornithine transport via diffusion, encoded by k141_11_143 or k141_14_63.
- Ornithine [cytosol] + Putrescine [extracellular space] <-> Ornithine [extracellular space] + Putrescine [cytosol]. Putrescine/ornithine antiporter, encoded by k141_11_143.
- H+ [extracellular space] + Ornithine [extracellular space] -> H+ [cytosol] + Ornithine [cytosol]. Orntithine reversible transport in via proton symport, encoded by k141_32_39.

Subsystem: Transport, extracellular